One subsystem of AGORA2 Escherichia coli MP021561 3, a genome-scale metabolic model of Escherichia coli MP021561 3, version 2.01: 8 reactions and 18 genes.

- 4-Aminobutanal + Water + Nicotinamide adenine dinucleotide => 4-Aminobutanoate + 2 proton + Nicotinamide adenine dinucleotide - reduced in the cytosol. Aminobutyraldehyde Dehydrogenase (EC 1.2.1.-, 1.2.1.19, 1.2.1.3), encoded by (WP_000183978.1 or WP_000115957.1 or WP_001075711.1 or WP_000153502.1) or ECMP0215613_RS10920 or (WP_001289165.1 or ECMP0215613_RS21195 or WP_001422362.1) or ECMP0215613_RS10775.
- 4-Aminobutanal + Water + Nicotinamide adenine dinucleotide phosphate <=> 4-Aminobutanoate + 2 proton + Nicotinamide adenine dinucleotide phosphate - reduced in the cytosol. 4-Aminobutyraldehyde:nad[c]+ oxidoreductase (EC 1.2.1.3), encoded by WP_000183978.1 or WP_000153502.1 or WP_000115957.1 or WP_001075711.1.
- L-aspartate + proton => beta-alanine + Carbon dioxide in the cytosol. Aspartate 1-Decarboxylase (EC 4.1.1.11, 4.1.1.15), encoded by 1116137.3.716.peg.
- Anserine + Water <=> 3-Methylhistidine + beta-alanine in the cytosol. beta-Alanyl-N(pai)-methyl-L-histidine hydrolase, encoded by WP_000444561.1.
- beta-Alanopine + Water + Nicotinamide adenine dinucleotide <=> beta-alanine + proton + Nicotinamide adenine dinucleotide - reduced + Pyruvate in the cytosol. N-(D-1-carboxyethyl)-beta-alanine:NAD+ oxidoreductase(beta-alanine-forming), encoded by WP_000624375.1 or ECMP0215613_RS03260.
- Water + N-Acetyl-beta-alanine <=> Acetate + beta-alanine in the cytosol. N-Acetyl-beta-alanine amidohydrolase, encoded by WP_001326138.1 or ECMP0215613_RS06385 or WP_000271153.1.
- beta-Alanyl-CoA <=> proton + Ammonium + acryloyl-CoA(4-) in the cytosol. beta-Alanyl-CoA cmmonia-lyase, encoded by WP_001230068.1 or ECMP0215613_RS24560.
- beta-Aminopropion aldehyde + Water + Nicotinamide adenine dinucleotide => beta-alanine + 2 proton + Nicotinamide adenine dinucleotide - reduced in the cytosol. Beta-Aminopropion Aldehyde:NAD+ Oxidoreductase, encoded by (WP_000183978.1 or WP_000153502.1 or WP_000115957.1 or WP_001075711.1) or ECMP0215613_RS10775.

Genes: WP_000183978.1, WP_000115957.1, WP_001075711.1, WP_000153502.1, ECMP0215613_RS10920, WP_001289165.1, ECMP0215613_RS21195, WP_001422362.1, ECMP0215613_RS10775, 1116137.3.716.peg, WP_001230068.1, ECMP0215613_RS24560, WP_000444561.1, WP_000624375.1, ECMP0215613_RS03260, WP_001326138.1, ECMP0215613_RS06385, WP_000271153.1

Subsystem: Beta-alanine metabolism